EMBL GEMs Clostridium tyrobutyricum KCTC 5387: genome-scale metabolic model of Clostridium tyrobutyricum KCTC 5387
Built automatically with CarveMe from the RefSeq genome (Machado et al. 2018, PMID 30192979).

The model has 1310 reactions, 993 metabolites and 706 genes. Metabolites by compartment: cytosol 704, periplasm 149, extracellular space 140.
The model file names no subsystems; reactions are grouped by the subsystem or pathway that their identifiers have in BiGG, VMH, KEGG or MetaCyc, so a group may be only a fragment of its pathway.

Subsystems (reactions, genes):
- Exchange and demand reactions: 143, 0
- Glycerophospholipid metabolism: 109, 17
- Cofactor and Prosthetic Group Biosynthesis: 101, 81
- Cell Envelope Biosynthesis: 101, 44
- Transport, Inner Membrane: 89, 47
- Nucleotide Salvage Pathway: 84, 49
- Transport: 73, 94
- Alternate Carbon Metabolism: 65, 55
- Transport, Outer Membrane Porin: 58, 1
- Membrane Lipid Metabolism: 48, 17
- Transport, extracellular: 27, 17
- Arginine and proline metabolism: 24, 24
- Purine and Pyrimidine Biosynthesis: 22, 25
- Methionine Metabolism: 21, 15
- Tyrosine, Tryptophan, and Phenylalanine Metabolism: 19, 23
- Inorganic Ion Transport and Metabolism: 19, 9
- Glycolysis / Gluconeogenesis: 18, 23
- Valine, leucine, and isoleucine metabolism: 16, 13
- Reactions with no subsystem: 16, 15
- Threonine and Lysine Metabolism: 13, 22
- Cysteine Metabolism: 11, 16
- Transport, Outer Membrane: 10, 1
- Pyruvate metabolism: 10, 12
- Histidine metabolism: 10, 11
- Pentose phosphate pathway: 9, 11
- Citric Acid Cycle: 8, 7
- Murein Recycling: 7, 5
- Glycine and Serine Metabolism: 7, 12
- Energy Metabolism: 7, 9
- Folate Metabolism: 7, 5
- Murein Biosynthesis: 7, 4
- Amino acids and related molecules: 6, 3
- Alanine and Aspartate Metabolism: 6, 11
- Central Metabolism: 6, 6
- 4 hydroxyphenylacetate catabolism: 5, 1
- Nitrogen metabolism: 5, 5
- Methylglyoxal Metabolism: 5, 7
- Lipopolysaccharide Biosynthesis / Recycling: 4, 0
- Glycolysis: 3, 1
- Butanoate metabolism: 3, 2
- Aromatic Compound degradation: 3, 1
- Fatty Acid Degradation: 3, 4
- Lysine biosynthesis: 3, 2
- Nucleotide Metabolism: 3, 3
- TCA cycle: 3, 2
- Oxidative Phosphorylation: 3, 5
- Pyrimidine metabolism: 3, 3
- Folate biosynthesis: 3, 2
- Fatty acid activation: 3, 2
- Starch and sucrose metabolism: 3, 2
- Glutamate metabolism: 3, 4
- Carbohydrates and related molecules: 3, 6
- Glyoxylate Metabolism: 3, 2
- Anaplerotic Reactions: 3, 4
- 1 2 Propanediol Catabolism: 2, 0
- Aromatic Acid Breakdown: 2, 1
- Tyrosine metabolism: 2, 1
- Lipids: 2, 2
- Vitamins and Cofactor Biosynthesis: 2, 2
- Purine metabolism: 2, 2
- Alanine, aspartate and glutamate metabolism: 2, 2
- cyanophycin metabolism: 2, 2
- Riboflavin metabolism: 2, 2
- Fatty Acid Metabolism: 2, 0
- Fructose and mannose metabolism: 2, 2
- Galactose metabolism: 2, 0
- Glyoxylate and dicarboxylate metabolism: 2, 2
- NAD Metabolism: 2, 2
- Biomass and maintenance functions: 2, 4
- Amino Acid Metabolism: 2, 4
- Respiration: 2, 2
- Glycogen and sucrose metabolism: 2, 1
- Benzoate degradation: 1, 1
- Urea cycle and metabolism of amino groups: 1, 0
- Aminosugars metabolism: 1, 0
- Carbohydrate Metabolism: 1, 1
- Alternate Carbon, Butanediol Metabolism: 1, 0
- Pyruvate Met: 1, 1
- IMP Biosynthesis: 1, 1
- Stickland Reaction: 1, 1
- Phenylalanine, tyrosine and tryptophan biosynthesis: 1, 2
- ATP-driven transport: 1, 3
- Cellulose Metabolism: 1, 1
- Other Amino Acid Metabolism: 1, 1
- Phenylacetyl-CoA pathway: 1, 0
- Pyrimidine catabolism: 1, 1
- Nitrite metabolism: 1, 1
- Citrate cycle (TCA cycle): 1, 1
- Inositol Metabolism: 1, 0
- Sulfur metabolism: 1, 0
- Wood Ljungadhl Pathway: 1, 0
- Nicotinate and nicotinamide metabolism: 1, 1
- Nitrate Reduction Pathway: 1, 3
- Phenylalanine metabolism: 1, 0
- Raffinose Metabolism: 1, 1
- Cofactor Metabolism: 1, 0
- Oxidoreduction of electron transfer metabolites: 1, 0
- Lipopolysaccharide biosynthesis: 1, 1
- Cofactor and Prosthetic Group Metabolism: 1, 3
- Thiamine metabolism: 1, 0
- Tryptophan metabolism: 1, 1
- Aminosugar metabolism: 1, 2

Biomass reaction Biomass reaction: 0.000215957 10-Formyltetrahydrofolate + 0.497466 L-Alanine + 0.000215957 S-Adenosyl-L-methionine + 0.286451 L-Arginine + 0.233442 L-Asparagine + 0.233442 L-Aspartate + 52.4155 ATP + 0.00504062 Calcium + 0.00504062 Chloride + 0.000557809 Coenzyme A + 9.68419e-05 Co2+ + 0.129292 CTP + 0.000686609 Cu2+ + 0.0886878 L-Cysteine + 0.0253397 DATP + 0.0261638 DCTP + 0.0261638 DGTP + 0.0253397 DTTP + 0.000215957 Flavin adenine dinucleotide oxidized + 0.00650293 Fe2+ + 0.00756142 Fe3+ + 0.254849 L-Glutamine + 0.254849 L-Glutamate + 0.59329 Glycine + 0.208303 GTP + 47.0666 H2O + 0.0917461 L-Histidine + 0.281354 L-Isoleucine + 0.189029 Potassium + 0.436303 L-Leucine + 0.332324 L-Lysine + 0.148832 L-Methionine + 0.00840103 Magnesium + 0.000215957 5,10-Methylenetetrahydrofolate + 0.000669178 Mn2+ + 9.68419e-05 Menaquinol 8 + 0.00177318 Nicotinamide adenine dinucleotide + 0.000432883 Nicotinamide adenine dinucleotide phosphate + 0.179414 L-Phenylalanine + 0.214074 L-Proline + 0.000215957 Pyridoxal 5'-phosphate + 0.000215957 Riboflavin + 0.208977 L-Serine + 0.004201 Sulfate + 0.000215957 5,6,7,8-Tetrahydrofolate + 0.000215957 Thiamine diphosphate + 0.245675 L-Threonine + 0.0550478 L-Tryptophan + 0.133541 L-Tyrosine + 0.0968419 Undecaprenyl-diphospho-N-acetylmuramoyl-(N-acetylglucosamine)-L-ala-D-glu-meso-2,6-diaminopimeloyl-D-ala-D-ala + 0.139553 UTP + 0.409798 L-Valine + 0.000330231 Zinc => 52.2462 ADP + 52.2462 H+ + 52.242 Phosphate + 0.749462 Diphosphate